A KEGG organism pathway
Organism: Listeria monocytogenes SLCC7179 (serotype 3a) (Prokaryotes > Bacteria > Bacilli > Listeria) (part 2 of 6)
Projected from a reference pathway through KEGG orthologs, so not all of it need apply to this organism.

Reaction sequence 9
9) Demethylmenaquinol <=> Menaquinol. Demethylmenaquinol + S-Adenosyl-L-methionine <=> Menaquinol + S-Adenosyl-L-homocysteine (R09736, EC 2.1.1.163). Catalysed by demethylmenaquinone methyltransferase / 2-methoxy-6-polyprenyl-1,4-benzoquinol methylase: menH (LMOSLCC7179_1903).

Reaction sequence 10
1) D-Glyceraldehyde 3-phosphate + Pyruvate <=> 1-Deoxy-D-xylulose 5-phosphate. Pyruvate + D-Glyceraldehyde 3-phosphate <=> 1-Deoxy-D-xylulose 5-phosphate + CO2 (R05636, EC 2.2.1.7). Catalysed by 1-deoxy-D-xylulose-5-phosphate synthase: dxs (LMOSLCC7179_1335).
2) 1-Deoxy-D-xylulose 5-phosphate <=> 2-C-Methyl-D-erythritol 4-phosphate. 2-C-Methyl-D-erythritol 4-phosphate + NADP+ <=> 1-Deoxy-D-xylulose 5-phosphate + NADPH + H+ (R05688, EC 1.1.1.267). Catalysed by 1-deoxy-D-xylulose-5-phosphate reductoisomerase: dxr (LMOSLCC7179_1287).
3) 2-C-Methyl-D-erythritol 4-phosphate <=> 4-(Cytidine 5'-diphospho)-2-C-methyl-D-erythritol. 2-C-Methyl-D-erythritol 4-phosphate + CTP <=> 4-(Cytidine 5'-diphospho)-2-C-methyl-D-erythritol + Diphosphate (R05633, EC 2.7.7.60). Catalysed by 2-C-methyl-D-erythritol 4-phosphate cytidylyltransferase: ispD (LMOSLCC7179_0230).
4) 4-(Cytidine 5'-diphospho)-2-C-methyl-D-erythritol <=> 2-Phospho-4-(cytidine 5'-diphospho)-2-C-methyl-D-erythritol. 4-(Cytidine 5'-diphospho)-2-C-methyl-D-erythritol + ATP <=> 2-Phospho-4-(cytidine 5'-diphospho)-2-C-methyl-D-erythritol + ADP (R05634, EC 2.7.1.148). Catalysed by 4-diphosphocytidyl-2-C-methyl-D-erythritol kinase: ispE (LMOSLCC7179_0184).
5) 2-Phospho-4-(cytidine 5'-diphospho)-2-C-methyl-D-erythritol <=> 2-C-Methyl-D-erythritol 2,4-cyclodiphosphate. 2-Phospho-4-(cytidine 5'-diphospho)-2-C-methyl-D-erythritol <=> 2-C-Methyl-D-erythritol 2,4-cyclodiphosphate + CMP (R05637, EC 4.6.1.12). Catalysed by 2-C-methyl-D-erythritol 2,4-cyclodiphosphate synthase: ispF (LMOSLCC7179_0231).
6) 2-C-Methyl-D-erythritol 2,4-cyclodiphosphate <=> 1-Hydroxy-2-methyl-2-butenyl 4-diphosphate. 2-C-Methyl-D-erythritol 2,4-cyclodiphosphate + 2 Reduced ferredoxin <=> 1-Hydroxy-2-methyl-2-butenyl 4-diphosphate + H2O + 2 Oxidized ferredoxin (R08689, EC 1.17.7.1). Catalysed by (E)-4-hydroxy-3-methylbut-2-enyl-diphosphate synthase: ispG (LMOSLCC7179_1413). Alternatively: 1-Hydroxy-2-methyl-2-butenyl 4-diphosphate + H2O + Oxidized flavodoxin <=> 2-C-Methyl-D-erythritol 2,4-cyclodiphosphate + Reduced flavodoxin (R10859, EC 1.17.7.3). Catalysed by (E)-4-hydroxy-3-methylbut-2-enyl-diphosphate synthase: ispG.
7) 1-Hydroxy-2-methyl-2-butenyl 4-diphosphate <=> Isopentenyl diphosphate. 1-Hydroxy-2-methyl-2-butenyl 4-diphosphate + 2 Reduced ferredoxin + 2 H+ <=> Isopentenyl diphosphate + 2 Oxidized ferredoxin + H2O (R05884, EC 1.17.7.4). Catalysed by 4-hydroxy-3-methylbut-2-en-1-yl diphosphate reductase: ispH (LMOSLCC7179_1423).
8) Isopentenyl diphosphate <=> Dimethylallyl diphosphate (R01123, EC 5.3.3.2). Catalysed by isopentenyl-diphosphate Delta-isomerase: fni (LMOSLCC7179_1354).

Reaction sequence 11
1) L-Glutamyl-tRNA(Glu) <=> (S)-4-Amino-5-oxopentanoate. L-Glutamyl-tRNA(Glu) + NADPH + H+ <=> (S)-4-Amino-5-oxopentanoate + tRNA(Glu) + NADP+ (R04109, EC 1.2.1.70). Catalysed by glutamyl-tRNA reductase: hemA (LMOSLCC7179_1531).
2) (S)-4-Amino-5-oxopentanoate <=> 5-Aminolevulinate. 5-Aminolevulinate <=> (S)-4-Amino-5-oxopentanoate (R02272, EC 5.4.3.8). Catalysed by glutamate-1-semialdehyde 2,1-aminomutase: hemL (LMOSLCC7179_1527), gsaB (LMOSLCC7179_1658).
3) 5-Aminolevulinate <=> Porphobilinogen. 2 5-Aminolevulinate <=> Porphobilinogen + 2 H2O (R00036, EC 4.2.1.24). Catalysed by porphobilinogen synthase: hemB (LMOSLCC7179_1528).
4) Porphobilinogen <=> Hydroxymethylbilane. 4 Porphobilinogen + H2O <=> Hydroxymethylbilane + 4 Ammonia (R00084, EC 2.5.1.61). Catalysed by hydroxymethylbilane synthase: hemC (LMOSLCC7179_1530).
5) Hydroxymethylbilane <=> Uroporphyrinogen III. Hydroxymethylbilane <=> Uroporphyrinogen III + H2O (R03165, EC 4.2.1.75). Catalysed by uroporphyrinogen-III synthase: hemD (LMOSLCC7179_1529); uroporphyrinogen III methyltransferase / synthase: cobA (LMOSLCC7179_1168).
6) Uroporphyrinogen III <=> Coproporphyrinogen III. Uroporphyrinogen III <=> Coproporphyrinogen III + 4 CO2 (R03197, EC 4.1.1.37). Catalysed by uroporphyrinogen decarboxylase: hemE (LMOSLCC7179_2190).
7) Coproporphyrinogen III <=> Coproporphyrin III. Coproporphyrinogen III + 3 Oxygen <=> Coproporphyrin III + 3 Hydrogen peroxide (R04178, EC 1.3.3.15). Catalysed by protoporphyrinogen/coproporphyrinogen III oxidase: hemG (LMOSLCC7179_0862).
8) Coproporphyrin III <=> Fe-coproporphyrin III. Fe-coproporphyrin III + 2 H+ <=> Coproporphyrin III + Fe2+ (R11329, EC 4.99.1.9). Catalysed by protoporphyrin/coproporphyrin ferrochelatase: hemH (LMOSLCC7179_2189).
9) Fe-coproporphyrin III <=> Heme. Fe-coproporphyrin III + 2 Hydrogen peroxide <=> Heme + 2 CO2 + 4 H2O (R11522, EC 1.3.98.5). Catalysed by hydrogen peroxide-dependent heme synthase: LMOSLCC7179_2089.

Reaction sequence 12
1) ADP <=> dADP. dADP + Thioredoxin disulfide + H2O <=> Thioredoxin + ADP (R02017, EC 1.17.4.1). Catalysed by ribonucleoside-diphosphate reductase alpha chain: nrdA (LMOSLCC7179_2132); ribonucleoside-diphosphate reductase beta chain: nrdB (LMOSLCC7179_2131).
2) dADP <=> dATP. ATP + dADP <=> ADP + dATP (R01137, EC 2.7.4.6). Catalysed by nucleoside-diphosphate kinase: LMOSLCC7179_1901.
3) New starting compound: GDP <=> dGDP. dGDP + Thioredoxin disulfide + H2O <=> GDP + Thioredoxin (R02019, EC 1.17.4.1). Catalysed by ribonucleoside-diphosphate reductase alpha chain: nrdA; ribonucleoside-diphosphate reductase beta chain: nrdB.
4) dGDP <=> dGTP. ATP + dGDP <=> ADP + dGTP (R01857, EC 2.7.4.6). Catalysed by nucleoside-diphosphate kinase: LMOSLCC7179_1901.
5) New starting compound: CDP <=> dCDP. dCDP + Thioredoxin disulfide + H2O <=> Thioredoxin + CDP (R02024, EC 1.17.4.1). Catalysed by ribonucleoside-diphosphate reductase alpha chain: nrdA; ribonucleoside-diphosphate reductase beta chain: nrdB.
6) dCDP <=> dCTP. ATP + dCDP <=> ADP + dCTP (R02326, EC 2.7.4.6). Catalysed by nucleoside-diphosphate kinase: LMOSLCC7179_1901.
7) New starting compound: UDP <=> dUDP. dUDP + Thioredoxin disulfide + H2O <=> Thioredoxin + UDP (R02018, EC 1.17.4.1). Catalysed by ribonucleoside-diphosphate reductase alpha chain: nrdA; ribonucleoside-diphosphate reductase beta chain: nrdB.
8) dUDP <=> dUTP. ATP + dUDP <=> ADP + dUTP (R02331, EC 2.7.4.6). Catalysed by nucleoside-diphosphate kinase: LMOSLCC7179_1901.

Reaction sequence 13
1) Phosphoenolpyruvate + D-Erythrose 4-phosphate <=> 2-Dehydro-3-deoxy-D-arabino-heptonate 7-phosphate. Phosphoenolpyruvate + D-Erythrose 4-phosphate + H2O <=> 2-Dehydro-3-deoxy-D-arabino-heptonate 7-phosphate + Orthophosphate (R01826, EC 2.5.1.54). Catalysed by 3-deoxy-7-phosphoheptulonate synthase / chorismate mutase: LMOSLCC7179_1574.
2) 2-Dehydro-3-deoxy-D-arabino-heptonate 7-phosphate <=> 3-Dehydroquinate. 2-Dehydro-3-deoxy-D-arabino-heptonate 7-phosphate <=> 3-Dehydroquinate + Orthophosphate (R03083, EC 4.2.3.4). Catalysed by 3-dehydroquinate synthase: aroB (LMOSLCC7179_1899).
3) 3-Dehydroquinate <=> 3-Dehydroshikimate. 3-Dehydroquinate <=> 3-Dehydroshikimate + H2O (R03084, EC 4.2.1.10). Catalysed by 3-dehydroquinate dehydratase I: aroD (LMOSLCC7179_0464).
4) 3-Dehydroshikimate <=> Shikimate. Shikimate + NADP+ <=> 3-Dehydroshikimate + NADPH + H+ (R02413, EC 1.1.1.25). Catalysed by shikimate dehydrogenase: aroE-2 (LMOSLCC7179_1463).
5) Shikimate <=> Shikimate 3-phosphate. ATP + Shikimate <=> ADP + Shikimate 3-phosphate (R02412, EC 2.7.1.71). Catalysed by shikimate kinase: aroK (LMOSLCC7179_1721).
6) Shikimate 3-phosphate <=> 5-O-(1-Carboxyvinyl)-3-phosphoshikimate. Phosphoenolpyruvate + Shikimate 3-phosphate <=> Orthophosphate + 5-O-(1-Carboxyvinyl)-3-phosphoshikimate (R03460, EC 2.5.1.19). Catalysed by 3-phosphoshikimate 1-carboxyvinyltransferase: aroA (LMOSLCC7179_1895).
7) 5-O-(1-Carboxyvinyl)-3-phosphoshikimate <=> Chorismate. 5-O-(1-Carboxyvinyl)-3-phosphoshikimate <=> Chorismate + Orthophosphate (R01714, EC 4.2.3.5). Catalysed by chorismate synthase: aroC (LMOSLCC7179_1900).

Reaction sequence 14
1) Oxaloacetate + Acetyl-CoA <=> Citrate. Citrate + CoA <=> Acetyl-CoA + H2O + Oxaloacetate (R00351, EC 2.3.3.1, 2.3.3.5). Catalysed by citrate synthase: citZ (LMOSLCC7179_1541).
2) Citrate <=> Isocitrate. Citrate <=> cis-Aconitate + H2O (R01325, EC 4.2.1.3). Catalysed by aconitate hydratase: acnA (LMOSLCC7179_1615). Then: Isocitrate <=> cis-Aconitate + H2O (R01900, EC 4.2.1.3). Catalysed by aconitate hydratase: acnA. Alternatively: Citrate <=> Isocitrate (R01324, EC 4.2.1.3). Catalysed by aconitate hydratase: acnA.
3) Isocitrate <=> 2-Oxoglutarate. Isocitrate + NADP+ <=> Oxalosuccinate + NADPH + H+ (R01899, EC 1.1.1.42). Catalysed by isocitrate dehydrogenase: citC (LMOSLCC7179_1540). Then: Oxalosuccinate <=> 2-Oxoglutarate + CO2 (R00268, EC 1.1.1.42). Catalysed by isocitrate dehydrogenase: citC. Alternatively: Isocitrate + NADP+ <=> 2-Oxoglutarate + CO2 + NADPH + H+ (R00267, EC 1.1.1.42). Catalysed by isocitrate dehydrogenase: citC.

Reaction sequence 15
1) D-Fructose 6-phosphate <=> D-Glucosamine 6-phosphate. L-Glutamine + D-Fructose 6-phosphate <=> L-Glutamate + D-Glucosamine 6-phosphate (R00768, EC 2.6.1.16). Catalysed by glutamine---fructose-6-phosphate transaminase (isomerizing): glmS (LMOSLCC7179_0706).
2) D-Glucosamine 6-phosphate <=> alpha-D-Glucosamine 1-phosphate. alpha-D-Glucosamine 1-phosphate <=> D-Glucosamine 6-phosphate (R02060, EC 5.4.2.10). Catalysed by phosphoglucosamine mutase: glmM (LMOSLCC7179_2094).
3) alpha-D-Glucosamine 1-phosphate <=> N-Acetyl-alpha-D-glucosamine 1-phosphate. Acetyl-CoA + alpha-D-Glucosamine 1-phosphate <=> CoA + N-Acetyl-alpha-D-glucosamine 1-phosphate (R05332, EC 2.3.1.157). Catalysed by bifunctional UDP-N-acetylglucosamine pyrophosphorylase / glucosamine-1-phosphate N-acetyltransferase: gcaD (LMOSLCC7179_0192).
4) N-Acetyl-alpha-D-glucosamine 1-phosphate <=> UDP-N-acetyl-alpha-D-glucosamine. UTP + N-Acetyl-alpha-D-glucosamine 1-phosphate <=> Diphosphate + UDP-N-acetyl-alpha-D-glucosamine (R00416, EC 2.7.7.23). Catalysed by bifunctional UDP-N-acetylglucosamine pyrophosphorylase / glucosamine-1-phosphate N-acetyltransferase: gcaD.
5) UDP-N-acetyl-alpha-D-glucosamine <=> UDP-N-acetyl-3-(1-carboxyvinyl)-D-glucosamine. Phosphoenolpyruvate + UDP-N-acetyl-alpha-D-glucosamine <=> UDP-N-acetyl-3-(1-carboxyvinyl)-D-glucosamine + Orthophosphate (R00660, EC 2.5.1.7). Catalysed by UDP-N-acetylglucosamine 1-carboxyvinyltransferase: murA-1 (LMOSLCC7179_2438), murA-2 (LMOSLCC7179_2464).
6) UDP-N-acetyl-3-(1-carboxyvinyl)-D-glucosamine <=> UDP-N-acetylmuramate. UDP-N-acetylmuramate + NAD+ <=> UDP-N-acetyl-3-(1-carboxyvinyl)-D-glucosamine + NADH + H+ (R03191, EC 1.3.1.98). Catalysed by UDP-N-acetylmuramate dehydrogenase: murB (LMOSLCC7179_1392). Alternatively: UDP-N-acetylmuramate + NADP+ <=> UDP-N-acetyl-3-(1-carboxyvinyl)-D-glucosamine + NADPH + H+ (R03192, EC 1.3.1.98). Catalysed by UDP-N-acetylmuramate dehydrogenase: murB.

Reaction sequence 16
1) Chorismate <=> Anthranilate. Chorismate + Ammonia <=> Anthranilate + Pyruvate + H2O (R00985, EC 4.1.3.27). Catalysed by anthranilate synthase component I: trpE (LMOSLCC7179_1607); anthranilate synthase component II: trpG (LMOSLCC7179_1606), pabA (LMOSLCC7179_2721). Alternatively: Chorismate + L-Glutamine <=> Anthranilate + Pyruvate + L-Glutamate (R00986, EC 4.1.3.27). Catalysed by anthranilate synthase component I: trpE; anthranilate synthase component II: trpG, pabA.
2) Anthranilate <=> N-(5-Phospho-D-ribosyl)anthranilate. N-(5-Phospho-D-ribosyl)anthranilate + Diphosphate <=> Anthranilate + 5-Phospho-alpha-D-ribose 1-diphosphate (R01073, EC 2.4.2.18). Catalysed by anthranilate phosphoribosyltransferase: trpD (LMOSLCC7179_1605).
3) N-(5-Phospho-D-ribosyl)anthranilate <=> 1-(2-Carboxyphenylamino)-1-deoxy-D-ribulose 5-phosphate (R03509, EC 5.3.1.24). Catalysed by phosphoribosylanthranilate isomerase: trpF (LMOSLCC7179_1603).
4) 1-(2-Carboxyphenylamino)-1-deoxy-D-ribulose 5-phosphate <=> Indoleglycerol phosphate. 1-(2-Carboxyphenylamino)-1-deoxy-D-ribulose 5-phosphate <=> Indoleglycerol phosphate + CO2 + H2O (R03508, EC 4.1.1.48). Catalysed by indole-3-glycerol phosphate synthase: trpC (LMOSLCC7179_1604).
5) Indoleglycerol phosphate <=> L-Tryptophan. L-Serine + Indoleglycerol phosphate <=> L-Tryptophan + D-Glyceraldehyde 3-phosphate + H2O (R02722, EC 4.2.1.20). Catalysed by tryptophan synthase alpha chain: trpA (LMOSLCC7179_1601); tryptophan synthase beta chain: trpB (LMOSLCC7179_1602).

Reaction sequence 17
1) UDP <=> dUDP. Reaction R02018 (nrdA, nrdB), as in step 7 of reaction sequence 12.
2) dUDP <=> dUTP. Reaction R02331 (LMOSLCC7179_1901), as in step 8 of reaction sequence 12.
3) dUTP <=> dUMP. dUTP + H2O <=> dUMP + Diphosphate (R02100, EC 3.6.1.23). Catalysed by dUTP diphosphatase: LMOSLCC7179_1665.
4) dUMP <=> dTMP. dUMP + 5,10-Methylenetetrahydrofolate <=> Dihydrofolate + dTMP (R02101, EC 2.1.1.45). Catalysed by thymidylate synthase: thyA (LMOSLCC7179_1847).
5) dTMP <=> dTDP. ATP + dTMP <=> ADP + dTDP (R02094, EC 2.7.4.9). Catalysed by dTMP kinase: tmk (LMOSLCC7179_2665).
6) dTDP <=> dTTP. ATP + dTDP <=> ADP + dTTP (R02093, EC 2.7.4.6). Catalysed by nucleoside-diphosphate kinase: LMOSLCC7179_1901.

Reaction sequence 18
1) L-Glutamate <=> N-Acetyl-L-glutamate. Acetyl-CoA + L-Glutamate <=> CoA + N-Acetyl-L-glutamate (R00259, EC 2.3.1.1). Catalysed by glutamate N-acetyltransferase / amino-acid N-acetyltransferase: argJ (LMOSLCC7179_1565).
2) N-Acetyl-L-glutamate <=> N-Acetyl-L-glutamate 5-phosphate. ATP + N-Acetyl-L-glutamate <=> ADP + N-Acetyl-L-glutamate 5-phosphate (R02649, EC 2.7.2.8). Catalysed by acetylglutamate kinase: argB (LMOSLCC7179_1564).
3) N-Acetyl-L-glutamate 5-phosphate <=> N-Acetyl-L-glutamate 5-semialdehyde. N-Acetyl-L-glutamate 5-semialdehyde + Orthophosphate + NADP+ <=> N-Acetyl-L-glutamate 5-phosphate + NADPH + H+ (R03443, EC 1.2.1.38). Catalysed by N-acetyl-gamma-glutamyl-phosphate reductase: argC (LMOSLCC7179_1566).
4) N-Acetyl-L-glutamate 5-semialdehyde <=> N-Acetylornithine. N-Acetylornithine + 2-Oxoglutarate <=> N-Acetyl-L-glutamate 5-semialdehyde + L-Glutamate (R02283, EC 2.6.1.11). Catalysed by acetylornithine/N-succinyldiaminopimelate aminotransferase: argD (LMOSLCC7179_1563).
5) N-Acetylornithine <=> L-Ornithine. N-Acetylornithine + L-Glutamate <=> L-Ornithine + N-Acetyl-L-glutamate (R02282, EC 2.3.1.35). Catalysed by glutamate N-acetyltransferase / amino-acid N-acetyltransferase: argJ.

Reaction sequence 19
1) IMP <=> Xanthosine 5'-phosphate. IMP + NAD+ + H2O <=> Xanthosine 5'-phosphate + NADH + H+ (R01130, EC 1.1.1.205). Catalysed by IMP dehydrogenase: LMOSLCC7179_0130, guaB (LMOSLCC7179_2730).
2) Xanthosine 5'-phosphate <=> GMP. ATP + Xanthosine 5'-phosphate + Ammonia <=> AMP + Diphosphate + GMP (R01230, EC 6.3.5.2). Catalysed by GMP synthase (glutamine-hydrolysing): guaA (LMOSLCC7179_1077). Alternatively: ATP + Xanthosine 5'-phosphate + L-Glutamine + H2O <=> AMP + Diphosphate + GMP + L-Glutamate (R01231, EC 6.3.5.2). Catalysed by GMP synthase (glutamine-hydrolysing): guaA.
3) GMP <=> GDP. ATP + GMP <=> ADP + GDP (R00332, EC 2.7.4.8). Catalysed by guanylate kinase: gmk (LMOSLCC7179_1800).
4) GDP <=> GTP. ATP + GDP <=> ADP + GTP (R00330, EC 2.7.4.6). Catalysed by nucleoside-diphosphate kinase: LMOSLCC7179_1901.

Reaction sequence 20
1) UMP <=> UDP. ATP + UMP <=> ADP + UDP (R00158, EC 2.7.4.22). Catalysed by uridylate kinase: pyrH (LMOSLCC7179_1283).
2) UDP <=> UTP. ATP + UDP <=> ADP + UTP (R00156, EC 2.7.4.6). Catalysed by nucleoside-diphosphate kinase: LMOSLCC7179_1901.
3) UTP <=> CTP. ATP + UTP + Ammonia <=> ADP + Orthophosphate + CTP (R00571, EC 6.3.4.2). Catalysed by CTP synthase: pyrG (LMOSLCC7179_2471). Alternatively: ATP + UTP + L-Glutamine + H2O <=> ADP + Orthophosphate + CTP + L-Glutamate (R00573, EC 6.3.4.2). Catalysed by CTP synthase: pyrG.
4) CTP <=> CDP. ATP + CDP <=> ADP + CTP (R00570, EC 2.7.4.6). Catalysed by nucleoside-diphosphate kinase: LMOSLCC7179_1901.

Reaction sequence 21
1) L-Aspartate <=> Iminoaspartate. L-Aspartate + Oxygen <=> Iminoaspartate + Hydrogen peroxide (R00481, EC 1.4.3.16). Catalysed by L-aspartate oxidase: nadB (LMOSLCC7179_1995).
2) Iminoaspartate <=> Quinolinate. Quinolinate + 2 H2O + Orthophosphate <=> Iminoaspartate + Glycerone phosphate (R04292, EC 2.5.1.72). Catalysed by quinolinate synthase: nadA (LMOSLCC7179_1997).
3) Quinolinate <=> Nicotinate D-ribonucleotide. Nicotinate D-ribonucleotide + Diphosphate + CO2 <=> Quinolinate + 5-Phospho-alpha-D-ribose 1-diphosphate (R03348, EC 2.4.2.19). Catalysed by nicotinate-nucleotide pyrophosphorylase (carboxylating): nadC (LMOSLCC7179_1996).
4) Nicotinate D-ribonucleotide <=> Deamino-NAD+. ATP + Nicotinate D-ribonucleotide <=> Diphosphate + Deamino-NAD+ (R03005, EC 2.7.7.18). Catalysed by nicotinate-nucleotide adenylyltransferase: nadD (LMOSLCC7179_1461).
5) Deamino-NAD+ <=> NAD+. ATP + Deamino-NAD+ + Ammonia <=> AMP + Diphosphate + NAD+ (R00189, EC 6.3.1.5). Catalysed by NAD+ synthase: nadE (LMOSLCC7179_1074).

Reaction sequence 22
1) L-Valine <=> 3-Methyl-2-oxobutanoic acid. Reaction R01214 (ilvE), as in step 5 of reaction sequence 3.
2) 3-Methyl-2-oxobutanoic acid <=> 2-Dehydropantoate. 5,10-Methylenetetrahydrofolate + 3-Methyl-2-oxobutanoic acid + H2O <=> Tetrahydrofolate + 2-Dehydropantoate (R01226, EC 2.1.2.11). Catalysed by 3-methyl-2-oxobutanoate hydroxymethyltransferase: panB (LMOSLCC7179_1874).
3) 2-Dehydropantoate <=> (R)-Pantoate. (R)-Pantoate + NADP+ <=> 2-Dehydropantoate + NADPH + H+ (R02472, EC 1.1.1.169). Catalysed by 2-dehydropantoate 2-reductase: panE (LMOSLCC7179_2017).
4) New starting compound: L-Aspartate <=> beta-Alanine. L-Aspartate <=> beta-Alanine + CO2 (R00489, EC 4.1.1.11, 4.1.1.15). Catalysed by aspartate 1-decarboxylase: panD (LMOSLCC7179_1872); glutamate decarboxylase: gadG (LMOSLCC7179_2278), gadB (LMOSLCC7179_2345).
5) (R)-Pantoate + beta-Alanine <=> Pantothenate. ATP + (R)-Pantoate + beta-Alanine <=> AMP + Diphosphate + Pantothenate (R02473, EC 6.3.2.1). Catalysed by pantoate--beta-alanine ligase: panC (LMOSLCC7179_1873).

Reaction sequence 23
1) Pantothenate <=> D-4'-Phosphopantothenate. ATP + Pantothenate <=> ADP + D-4'-Phosphopantothenate (R03018, EC 2.7.1.33). Catalysed by type I pantothenate kinase: coaA (LMOSLCC7179_0902); type III pantothenate kinase: LMOSLCC7179_0215.
2) D-4'-Phosphopantothenate <=> (R)-4'-Phosphopantothenoyl-L-cysteine. CTP + D-4'-Phosphopantothenate + L-Cysteine <=> CMP + Diphosphate + (R)-4'-Phosphopantothenoyl-L-cysteine (R04231, EC 6.3.2.5). Catalysed by phosphopantothenoylcysteine decarboxylase / phosphopantothenate---cysteine ligase: coaBC (LMOSLCC7179_1798).
3) (R)-4'-Phosphopantothenoyl-L-cysteine <=> Pantetheine 4'-phosphate. (R)-4'-Phosphopantothenoyl-L-cysteine <=> Pantetheine 4'-phosphate + CO2 (R03269, EC 4.1.1.36). Catalysed by phosphopantothenoylcysteine decarboxylase / phosphopantothenate---cysteine ligase: coaBC.
4) Pantetheine 4'-phosphate <=> Dephospho-CoA. ATP + Pantetheine 4'-phosphate <=> Diphosphate + Dephospho-CoA (R03035, EC 2.7.7.3). Catalysed by pantetheine-phosphate adenylyltransferase: coaD (LMOSLCC7179_2023).
5) Dephospho-CoA <=> CoA. ATP + Dephospho-CoA <=> ADP + CoA (R00130, EC 2.7.1.24). Catalysed by dephospho-CoA kinase: coaE (LMOSLCC7179_1537).

Reaction sequence 24
1) GTP <=> (8S)-3',8-Cyclo-7,8-dihydroguanosine 5'-triphosphate. GTP + S-Adenosyl-L-methionine + Reduced acceptor <=> (8S)-3',8-Cyclo-7,8-dihydroguanosine 5'-triphosphate + 5'-Deoxyadenosine + L-Methionine + Acceptor (R09394, EC 4.1.99.22). Catalysed by GTP 3',8-cyclase: moaA (LMOSLCC7179_1028).
2) (8S)-3',8-Cyclo-7,8-dihydroguanosine 5'-triphosphate <=> Precursor Z. (8S)-3',8-Cyclo-7,8-dihydroguanosine 5'-triphosphate + H2O <=> Precursor Z + Diphosphate (R11372, EC 4.6.1.17). Catalysed by cyclic pyranopterin monophosphate synthase: moaC (LMOSLCC7179_1027).
3) Precursor Z <=> Molybdopterin. Precursor Z + 2 Thiocarboxy-[sulfur-carrier protein] <=> Molybdopterin + 2 Sulfur-carrier protein (R09395, EC 2.8.1.12). Catalysed by molybdopterin synthase catalytic subunit: moaE (LMOSLCC7179_1025).
4) Molybdopterin <=> Adenylated molybdopterin. ATP + Molybdopterin <=> Diphosphate + Adenylated molybdopterin (R09726, EC 2.7.7.75). Catalysed by molybdopterin adenylyltransferase: moaB (LMOSLCC7179_1029).
5) Adenylated molybdopterin <=> Molybdoenzyme molybdenum cofactor. Adenylated molybdopterin + Molybdate <=> Molybdoenzyme molybdenum cofactor + AMP + H2O (R09735, EC 2.10.1.1). Catalysed by molybdopterin molybdotransferase: moeA (LMOSLCC7179_1023).

Reaction sequence 25
1) IMP <=> N6-(1,2-Dicarboxyethyl)-AMP. GTP + IMP + L-Aspartate <=> GDP + Orthophosphate + N6-(1,2-Dicarboxyethyl)-AMP (R01135, EC 6.3.4.4). Catalysed by adenylosuccinate synthase: purA (LMOSLCC7179_0061).
2) N6-(1,2-Dicarboxyethyl)-AMP <=> AMP. N6-(1,2-Dicarboxyethyl)-AMP <=> Fumarate + AMP (R01083, EC 4.3.2.2). Catalysed by adenylosuccinate lyase: purB.
3) AMP <=> ADP. ATP + AMP <=> 2 ADP (R00127, EC 2.7.4.3). Catalysed by adenylate kinase: adk (LMOSLCC7179_2581).
4) ADP <=> ATP. ATP + NDP <=> ADP + Nucleoside triphosphate (R00331, EC 2.7.4.6). Catalysed by nucleoside-diphosphate kinase: LMOSLCC7179_1901.

Reaction sequence 26
1) Tetrahydrofolate <=> 5,10-Methylenetetrahydrofolate. 5,10-Methylenetetrahydrofolate + Glycine + H2O <=> Tetrahydrofolate + L-Serine (R00945, EC 2.1.2.1). Catalysed by glycine hydroxymethyltransferase: glyA (LMOSLCC7179_2451).
2) 5,10-Methylenetetrahydrofolate <=> 5,10-Methenyltetrahydrofolate. 5,10-Methylenetetrahydrofolate + NADP+ <=> 5,10-Methenyltetrahydrofolate + NADPH (R01220, EC 1.5.1.5). Catalysed by methylenetetrahydrofolate dehydrogenase (NADP+) / methenyltetrahydrofolate cyclohydrolase: folD (LMOSLCC7179_1330).
3) 5,10-Methenyltetrahydrofolate <=> 10-Formyltetrahydrofolate. 5,10-Methenyltetrahydrofolate + H2O <=> 10-Formyltetrahydrofolate + H+ (R01655, EC 3.5.4.9). Catalysed by methylenetetrahydrofolate dehydrogenase (NADP+) / methenyltetrahydrofolate cyclohydrolase: folD.
4) 10-Formyltetrahydrofolate <=> Tetrahydrofolate. Tetrahydrofolate + Formate + ATP <=> ADP + Orthophosphate + 10-Formyltetrahydrofolate (R00943, EC 6.3.4.3). Catalysed by formate--tetrahydrofolate ligase: fhs (LMOSLCC7179_1849).

Reaction sequence 27
1) Glycine + Lipoylprotein <=> [Protein]-S8-aminomethyldihydrolipoyllysine + CO2 (R03425, EC 1.4.4.2). Catalysed by glycine cleavage system P protein (glycine dehydrogenase) subunit 1: gcvP1 (LMOSLCC7179_1319); glycine cleavage system P protein (glycine dehydrogenase) subunit 2: gcvP2 (LMOSLCC7179_1320).
2) [Protein]-S8-aminomethyldihydrolipoyllysine + Tetrahydrofolate <=> Dihydrolipoylprotein + 5,10-Methylenetetrahydrofolate + Ammonia (R04125, EC 2.1.2.10). Catalysed by glycine cleavage system T protein (aminomethyltransferase): gcvT (LMOSLCC7179_1318).
3) Dihydrolipoylprotein <=> Lipoylprotein. Dihydrolipoylprotein + NAD+ <=> Lipoylprotein + NADH + H+ (R03815, EC 1.8.1.4). Catalysed by dihydrolipoyl dehydrogenase: pdhD (LMOSLCC7179_1036), LMOSLCC7179_1341.
4) From the substrate of step 2: Glycine + Tetrahydrofolate <=> Ammonia + 5,10-Methylenetetrahydrofolate. Glycine + Tetrahydrofolate + NAD+ <=> 5,10-Methylenetetrahydrofolate + Ammonia + CO2 + NADH + H+ (R01221, EC 1.4.1.27). Catalysed by glycine cleavage system P protein (glycine dehydrogenase) subunit 1: gcvP1; glycine cleavage system P protein (glycine dehydrogenase) subunit 2: gcvP2; dihydrolipoyl dehydrogenase: pdhD, LMOSLCC7179_1341; glycine cleavage system T protein (aminomethyltransferase): gcvT; glycine cleavage system H protein: gcvH (LMOSLCC7179_2336).

Reaction sequence 28
1) 3-Methyl-2-oxobutanoic acid + Acetyl-CoA <=> alpha-Isopropylmalate. alpha-Isopropylmalate + CoA <=> Acetyl-CoA + 3-Methyl-2-oxobutanoic acid + H2O (R01213, EC 2.3.3.13). Catalysed by 2-isopropylmalate synthase: leuA (LMOSLCC7179_1959).
2) alpha-Isopropylmalate => (2R,3S)-3-Isopropylmalate. alpha-Isopropylmalate <=> 2-Isopropylmaleate + H2O (R03968, EC 4.2.1.33). Catalysed by 3-isopropylmalate/(R)-2-methylmalate dehydratase large subunit: leuC (LMOSLCC7179_1961); 3-isopropylmalate/(R)-2-methylmalate dehydratase small subunit: leuD (LMOSLCC7179_1962). Then: (2R,3S)-3-Isopropylmalate <=> 2-Isopropylmaleate + H2O (R04001, EC 4.2.1.33). Catalysed by 3-isopropylmalate/(R)-2-methylmalate dehydratase large subunit: leuC; 3-isopropylmalate/(R)-2-methylmalate dehydratase small subunit: leuD.
3) (2R,3S)-3-Isopropylmalate <=> 4-Methyl-2-oxopentanoate. (2R,3S)-3-Isopropylmalate + NAD+ <=> (2S)-2-Isopropyl-3-oxosuccinate + NADH + H+ (R04426, EC 1.1.1.85). Catalysed by 3-isopropylmalate dehydrogenase: leuB (LMOSLCC7179_1960). Then: 4-Methyl-2-oxopentanoate + CO2 <=> (2S)-2-Isopropyl-3-oxosuccinate (R01652). Non-enzymatic.

Reaction sequence 29 (genes listed for only part of it)
1) Acetyl-CoA <=> Malonyl-CoA. ATP + Acetyl-CoA + HCO3- <=> ADP + Orthophosphate + Malonyl-CoA (R00742, EC 6.4.1.2). Catalysed by acetyl-CoA carboxylase, biotin carboxylase subunit: accC (LMOSLCC7179_1327); acetyl-CoA carboxylase carboxyl transferase subunit alpha: accA (LMOSLCC7179_1546); acetyl-CoA carboxylase carboxyl transferase subunit beta: accD (LMOSLCC7179_1547); acetyl-CoA carboxylase biotin carboxyl carrier protein: accB (LMOSLCC7179_1326).
2) Malonyl-CoA <=> Malonyl-[acyl-carrier protein]. Malonyl-CoA + Acyl-carrier protein <=> CoA + Malonyl-[acyl-carrier protein] (R01626, EC 2.3.1.39). Catalysed by [acyl-carrier-protein] S-malonyltransferase: fabD (LMOSLCC7179_1781).
3) From the substrate of step 1: Acetyl-CoA <=> Acetyl-[acyl-carrier protein]. Reaction R01624. No gene is listed for this step.
4) Acetyl-[acyl-carrier protein] + Malonyl-[acyl-carrier protein] <=> Acetoacetyl-[acp]. Reaction R04355 (fabF), as in step 1 of reaction sequence 1.
Alternative to steps 3-4: Acetyl-CoA + Malonyl-[acyl-carrier protein] <=> Acetoacetyl-[acp]. Acetyl-CoA + Malonyl-[acyl-carrier protein] <=> Acetoacetyl-[acp] + CoA + CO2 (R10707, EC 2.3.1.180). Catalysed by 3-oxoacyl-[acyl-carrier-protein] synthase III: fabH (LMOSLCC7179_2180).

Reaction sequence 30
1) Pyruvate + Thiamin diphosphate => 2-(alpha-Hydroxyethyl)thiamine diphosphate. Pyruvate + Thiamin diphosphate <=> 2-(alpha-Hydroxyethyl)thiamine diphosphate + CO2 (R00014, EC 1.2.4.1, 2.2.1.6). Catalysed by pyruvate dehydrogenase E1 component subunit alpha: pdhA (LMOSLCC7179_1033); pyruvate dehydrogenase E1 component subunit beta: pdhB (LMOSLCC7179_1034); acetolactate synthase I/II/III large subunit: ilvB, alsS; acetolactate synthase I/III small subunit: ilvN.
2) 2-(alpha-Hydroxyethyl)thiamine diphosphate + Enzyme N6-(lipoyl)lysine <=> [Dihydrolipoyllysine-residue acetyltransferase] S-acetyldihydrolipoyllysine + Thiamin diphosphate (R03270, EC 1.2.4.1). Catalysed by pyruvate dehydrogenase E1 component subunit alpha: pdhA; pyruvate dehydrogenase E1 component subunit beta: pdhB.
3) [Dihydrolipoyllysine-residue acetyltransferase] S-acetyldihydrolipoyllysine => Acetyl-CoA + Enzyme N6-(dihydrolipoyl)lysine. Acetyl-CoA + Enzyme N6-(dihydrolipoyl)lysine <=> CoA + [Dihydrolipoyllysine-residue acetyltransferase] S-acetyldihydrolipoyllysine (R02569, EC 2.3.1.12). Catalysed by pyruvate dehydrogenase E2 component (dihydrolipoyllysine-residue acetyltransferase): pdhC (LMOSLCC7179_1035).
Alternative to steps 1-3: Pyruvate <=> Acetyl-CoA. Pyruvate + CoA + NAD+ <=> Acetyl-CoA + CO2 + NADH + H+ (R00209, EC 1.2.1.104). Catalysed by pyruvate dehydrogenase E1 component subunit alpha: pdhA; pyruvate dehydrogenase E1 component subunit beta: pdhB; dihydrolipoyl dehydrogenase: pdhD, LMOSLCC7179_1341; pyruvate dehydrogenase E2 component (dihydrolipoyllysine-residue acetyltransferase): pdhC. Alternatively: 2 Reduced ferredoxin + Acetyl-CoA + CO2 + 2 H+ <=> 2 Oxidized ferredoxin + Pyruvate + CoA (R01196, EC 1.2.7.1). Catalysed by pyruvate-ferredoxin/flavodoxin oxidoreductase: LMOSLCC7179_0805. Alternatively: Pyruvate + CoA + Oxidized flavodoxin <=> Acetyl-CoA + CO2 + Reduced flavodoxin (R10866, EC 1.2.8.1). Catalysed by pyruvate-ferredoxin/flavodoxin oxidoreductase: LMOSLCC7179_0805.
4) Enzyme N6-(dihydrolipoyl)lysine <=> Enzyme N6-(lipoyl)lysine. Enzyme N6-(dihydrolipoyl)lysine + NAD+ <=> Enzyme N6-(lipoyl)lysine + NADH + H+ (R07618, EC 1.8.1.4). Catalysed by dihydrolipoyl dehydrogenase: pdhD, LMOSLCC7179_1341.

Reaction sequence 31
1) D-Glucose 1-phosphate <=> dTDP-glucose. dTTP + D-Glucose 1-phosphate <=> Diphosphate + dTDP-glucose (R02328, EC 2.7.7.24). Catalysed by glucose-1-phosphate thymidylyltransferase: rfbA (LMOSLCC7179_1062).
2) dTDP-glucose <=> dTDP-4-oxo-6-deoxy-D-glucose. dTDP-glucose <=> dTDP-4-oxo-6-deoxy-D-glucose + H2O (R06513, EC 4.2.1.46). Catalysed by dTDP-glucose 4,6-dehydratase: rfbB (LMOSLCC7179_1064).
3) dTDP-4-oxo-6-deoxy-D-glucose <=> dTDP-4-dehydro-beta-L-rhamnose (R06514, EC 5.1.3.13). Catalysed by dTDP-4-dehydrorhamnose 3,5-epimerase: rfbC (LMOSLCC7179_1063).
4) dTDP-4-dehydro-beta-L-rhamnose <=> dTDP-L-rhamnose. dTDP-L-rhamnose + NADP+ <=> dTDP-4-dehydro-beta-L-rhamnose + NADPH + H+ (R02777, EC 1.1.1.133). Catalysed by dTDP-4-dehydrorhamnose reductase: rfbD (LMOSLCC7179_1065).

Reaction sequence 32
1) 5-(2-Hydroxyethyl)-4-methylthiazole <=> 4-Methyl-5-(2-phosphooxyethyl)thiazole. ATP + 5-(2-Hydroxyethyl)-4-methylthiazole <=> ADP + 4-Methyl-5-(2-phosphooxyethyl)thiazole (R04448, EC 2.7.1.50). Catalysed by hydroxyethylthiazole kinase: thiM (LMOSLCC7179_0303).
2) New starting compound: 4-Amino-5-hydroxymethyl-2-methylpyrimidine <=> 4-Amino-2-methyl-5-(phosphooxymethyl)pyrimidine. ATP + 4-Amino-5-hydroxymethyl-2-methylpyrimidine <=> ADP + 4-Amino-2-methyl-5-(phosphooxymethyl)pyrimidine (R03471, EC 2.7.1.49). Catalysed by hydroxymethylpyrimidine/phosphomethylpyrimidine kinase: thiD-1 (LMOSLCC7179_0304).
3) 4-Amino-2-methyl-5-(phosphooxymethyl)pyrimidine <=> 4-Amino-5-hydroxymethyl-2-methylpyrimidine diphosphate. ATP + 4-Amino-2-methyl-5-(phosphooxymethyl)pyrimidine <=> ADP + 4-Amino-5-hydroxymethyl-2-methylpyrimidine diphosphate (R04509, EC 2.7.4.7). Catalysed by hydroxymethylpyrimidine/phosphomethylpyrimidine kinase: thiD-1.
4) 4-Amino-5-hydroxymethyl-2-methylpyrimidine diphosphate + 4-Methyl-5-(2-phosphooxyethyl)thiazole <=> Thiamin monophosphate. 4-Amino-5-hydroxymethyl-2-methylpyrimidine diphosphate + 4-Methyl-5-(2-phosphooxyethyl)thiazole <=> Diphosphate + Thiamin monophosphate (R03223, EC 2.5.1.3). Catalysed by thiamine-phosphate pyrophosphorylase: thiE (LMOSLCC7179_0305).

This pathway is Metabolic pathways - Listeria monocytogenes SLCC7179 (serotype 3a).
KEGG pathway lmos01100
